A KEGG organism pathway
Organism: Nitratidesulfovibrio vulgaris RCH1 (Prokaryotes > Bacteria > Thermodesulfobacteriota > Nitratidesulfovibrio)
Projected from a reference pathway through KEGG orthologs, so not all of it need apply to this organism.

## Reactions
- O-Phospho-4-hydroxy-L-threonine => 2-Amino-3-oxo-4-phosphonooxybutyrate. O-Phospho-4-hydroxy-L-threonine + NAD+ <=> 2-Amino-3-oxo-4-phosphonooxybutyrate + NADH + H+ (R05681, EC 1.1.1.262). Catalysed by 4-hydroxythreonine-4-phosphate dehydrogenase: Deval_2087.
- 2-Amino-3-oxo-4-phosphonooxybutyrate => 3-Amino-2-oxopropyl phosphate. 2-Amino-3-oxo-4-phosphonooxybutyrate <=> 3-Amino-2-oxopropyl phosphate + CO2 (R07406, EC 1.1.1.262). Catalysed by 4-hydroxythreonine-4-phosphate dehydrogenase: Deval_2087.
- 3-Amino-2-oxopropyl phosphate => Pyridoxine phosphate. 3-Amino-2-oxopropyl phosphate + 1-Deoxy-D-xylulose 5-phosphate <=> Pyridoxine phosphate + Orthophosphate + 2 H2O (R05838, EC 2.6.99.2). Catalysed by pyridoxine 5-phosphate synthase: Deval_1399.
- O-Phospho-4-hydroxy-L-threonine => 4-Hydroxy-L-threonine. O-Phospho-4-hydroxy-L-threonine + H2O <=> 4-Hydroxy-L-threonine + Orthophosphate (R05086, EC 4.2.3.1). Catalysed by threonine synthase: Deval_2967.
- Pyridoxal => Pyridoxal phosphate. ATP + Pyridoxal <=> ADP + Pyridoxal phosphate (R00174, EC 2.7.1.35). Catalysed by pyridoxine kinase: Deval_0710.
- Pyridoxine => Pyridoxine phosphate. ATP + Pyridoxine <=> ADP + Pyridoxine phosphate (R01909, EC 2.7.1.35). Catalysed by pyridoxine kinase: Deval_0710.
- Pyridoxamine => Pyridoxamine phosphate. ATP + Pyridoxamine <=> ADP + Pyridoxamine phosphate (R02493, EC 2.7.1.35). Catalysed by pyridoxine kinase: Deval_0710.

The pathway described above: Vitamin B6 metabolism - Nitratidesulfovibrio vulgaris RCH1
KEGG pathway dvg00750
Class: Metabolism > Metabolism of cofactors and vitamins
